Cardiolipin Biosynthesis CL(14:0/20:5(5Z,8Z,11Z,14Z,17Z)/22:5(7Z,10Z,13Z,16Z,19Z)/20:4(5Z,8Z,11Z,14Z)) (SMP0202412)

Organism: Homo sapiens
Category: Metabolite Pathway / Metabolic

Description
Cardiolipin (CL) is an important component of the inner mitochondrial membrane where it constitutes about 20% of the total lipid composition. It is essential for the optimal function of numerous enzymes that are involved in mitochondrial energy metabolism (Wikipedia). Cardiolipin biosynthesis occurs mainly in the mitochondria, but there also exists an alternative synthesis route for CDP-diacylglycerol that takes place in the endoplasmic reticulum. This second route may supplement this pathway. All membrane-localized enzymes are coloured dark green in the image. First, dihydroxyacetone phosphate (or glycerone phosphate) from glycolysis is used by the cytosolic enzyme glycerol-3-phosphate dehydrogenase [NAD(+)] to synthesize sn-glycerol 3-phosphate. Second, the mitochondrial outer membrane enzyme glycerol-3-phosphate acyltransferase esterifies an acyl-group to the sn-1 position of sn-glycerol 3-phosphate to form 1-acyl-sn-glycerol 3-phosphate (lysophosphatidic acid or LPA). Third, the enzyme 1-acyl-sn-glycerol-3-phosphate acyltransferase converts LPA into phosphatidic acid (PA or 1,2-diacyl-sn-glycerol 3-phosphate) by esterifying an acyl-group to the sn-2 position of the glycerol backbone. PA is then transferred to the inner mitochondrial membrane to continue cardiolipin synthesis. Fourth, magnesium-dependent phosphatidate cytidylyltransferase catalyzes the conversion of PA into CDP-diacylglycerol. Fifth, CDP-diacylglycerol--glycerol-3-phosphate 3-phosphatidyltransferase synthesizes phosphatidylglycerophosphate (PGP). Sixth, phosphatidylglycerophosphatase and protein-tyrosine phosphatase dephosphorylates PGP to form phosphatidylglycerol (PG). Last, cardiolipin synthase catalyzes the synthesis of cardiolipin by transferring a phosphatidyl group from a second CDP-diacylglycerol to PG. It requires a divalent metal cation cofactor.

Reactions among these elements
1. Dihydroxyacetone phosphate + NADH => Glycerol 3-phosphate + NAD; catalysed by Glycerol-3-phosphate dehydrogenase [NAD(+)], cytoplasmic (GPD1)
2. CDP-DG(14:0/20:5(5Z,8Z,11Z,14Z,17Z)) + Glycerol 3-phosphate => PGP(14:0/20:5(5Z,8Z,11Z,14Z,17Z)) + Cytidine monophosphate; catalysed by CDP-diacylglycerol--glycerol-3-phosphate 3-phosphatidyltransferase, mitochondrial
3. Tetradecanoyl-CoA  + Glycerol 3-phosphate => Coenzyme A + LysoPA(14:0/0:0); catalysed by Glycerol-3-phosphate acyltransferase (GPAM), glycerol-3-phosphate acyltransferase
4. LysoPA(14:0/0:0) + Eicosapentaenoyl-CoA => Coenzyme A + PA(14:0/20:5(5Z,8Z,11Z,14Z,17Z)); catalysed by 1-Acyl-sn-glycerol-3-phosphate acyltransferase epsilon

Proteins
Glycerol-3-phosphate dehydrogenase [NAD(+)], cytoplasmic (GPD1, P21695); 1-Acyl-sn-glycerol-3-phosphate acyltransferase epsilon (AGPAT5, Q9NUQ2); Phosphatidate cytidylyltransferase 2 (CDS2, O95674); CDP-diacylglycerol--glycerol-3-phosphate 3-phosphatidyltransferase, mitochondrial (PGS1, Q32NB8); Phosphatidylglycerophosphatase and protein-tyrosine phosphatase 1 (PTPMT1, Q8WUK0); Cardiolipin synthase (CRLS1, Q9UJA2); Glycerol-3-phosphate acyltransferase

Genes in the diagram
GPAM

Metabolites
CDP-DG(14:0/20:5(5Z,8Z,11Z,14Z,17Z)); CDP-DG(22:5(7Z,10Z,13Z,16Z,19Z)/20:4(5Z,8Z,11Z,14Z)); Coenzyme A; Cytidine monophosphate; Cytidine triphosphate; Dihydroxyacetone phosphate; Eicosapentaenoyl-CoA; Glycerol 3-phosphate; Hydrogen Ion; LysoPA(14:0/0:0); NAD; NADH; PA(14:0/20:5(5Z,8Z,11Z,14Z,17Z)); PG(16:0/16:0); PGP(14:0/20:5(5Z,8Z,11Z,14Z,17Z)); Phosphate; Pyrophosphate; Tetradecanoyl-CoA ; Water

References
PMID 16678169, PMID 21173190, PMID 22409430, PMID 16460752, PMID 24549054, PMID 7772607, PMID 14702039, PMID 17974005